Alanine, aspartate and glutamate metabolism in Phocaeicola coprocola CAG:162
Subsystem of 1263040.0 (lanl/friendlyNets), a genome-scale metabolic model of Phocaeicola coprocola CAG:162. It holds 17 reactions and 27 genes.
The model file names no subsystems; reactions are grouped by the subsystem or pathway that their identifiers have in BiGG, VMH, KEGG or MetaCyc, so a group may be only a fragment of its pathway.

1. Carbon-dioxide:ammonia ligase (ADP-forming,carbamate-phosphorylating), EC 6.3.4.16, 6.3.4.16-
   H2O + 2 ATP + CO2 + NH3 => 2 ADP + Phosphate + 3 H+ + Carbamoylphosphate  (cytosol)
   Genes: CDA71704.1

2. L-Aspartic acid:oxygen oxidoreductase (deaminating), EC 1.4.3.16, 1.4.3.2
   O2 + H2O + L-Aspartate => NH3 + H2O2 + Oxaloacetate  (cytosol)
   Genes: CDA71952.1

3. L-Aspartate:2-oxoglutarate aminotransferase, EC 2.6.1.1
   2-Oxoglutarate + L-Aspartate <=> L-Glutamate + Oxaloacetate  (cytosol)
   Genes: CDA73782.1 or CDA70295.1 or CDA73782.1

4. L-Alanine:2-oxoglutarate aminotransferase, EC 2.6.1.2
   2-Oxoglutarate + L-Alanine <=> Pyruvate + L-Glutamate  (cytosol)
   Genes: CDA70074.1

5. L-glutamine:D-fructose-6-phosphate isomerase (deaminating), EC 2.6.1.16
   L-Glutamine + D-fructose-6-phosphate <=> D-Glucosamine phosphate + L-Glutamate  (cytosol)
   Genes: CDA71082.1

6. L-Glutamate:NAD+ oxidoreductase (deaminating), EC 1.4.1.2, 1.4.1.3, 1.4.1.4
   H2O + NAD + L-Glutamate <=> NADH + NH3 + 2-Oxoglutarate + H+  (cytosol)
   Genes: CDA72999.1

7. L-Glutamate:NADP+ oxidoreductase (deaminating), EC 1.4.1.3, 1.4.1.4
   H2O + NADP + L-Glutamate <=> NADPH + NH3 + 2-Oxoglutarate + H+  (cytosol)
   Genes: CDA70979.1 or CDA70349.1 or CDA70343.1 or CDA72897.1 or CDA70978.1 or CDA73167.1 or CDA73080.1 or CDA71256.1 or CDA72999.1

8. L-Glutamate:NADP+ oxidoreductase (transaminating), EC 1.4.1.13
   NADP + 2 L-Glutamate <=> NADPH + 2-Oxoglutarate + L-Glutamine + H+  (cytosol)
   Genes: CDA70979.1 and (CDA70349.1 or CDA70343.1 or CDA72897.1 or CDA70978.1 or CDA73167.1 or CDA73080.1)

9. L-aspartate:L-glutamine amido-ligase (AMP-forming), EC 6.3.5.4
   L-Glutamine + H2O + ATP + L-Aspartate => L-Asparagine + PPi + AMP + L-Glutamate + 2 H+  (cytosol)
   Genes: CDA70980.1

10. L-Glutamate:ammonia ligase (ADP-forming), EC 6.3.1.2
   ATP + NH3 + L-Glutamate => ADP + Phosphate + L-Glutamine + H+  (cytosol)
   Genes: CDA70986.1 or CDA70063.1

11. L-Glutamine amidohydrolase, EC 3.5.1.2, 3.5.1.38, 6.3.5.4
   H2O + L-Glutamine => NH3 + L-Glutamate  (cytosol)
   Genes: CDA70684.1 or CDA70953.1 or CDA70952.1 or CDA71183.1

12. L-glutamine:D-fructose-6-phosphate isomerase (deaminating), EC 2.6.1.16
   L-Glutamine + 6-O-phosphonato-beta-D-fructofuranose => L-Glutamate + D-Glucosamine phosphate  (cytosol)

13. L-Asparagine amidohydrolase, EC 3.5.1.1, 3.5.1.38
   H2O + L-Asparagine => NH3 + L-Aspartate  (cytosol)
   Genes: CDA71411.1

14. L-Aspartate:ammonia ligase (AMP-forming), EC 6.3.1.1, 6.3.5.4
   ATP + NH3 + L-Aspartate => PPi + AMP + 2 H+ + L-Asparagine  (cytosol)
   Genes: CDA70926.1

15. L-Citrulline:L-aspartate ligase (AMP-forming), EC 6.3.4.5
   Citrulline + ATP + L-Aspartate => PPi + AMP + 2 H+ + L-Argininosuccinate  (cytosol)
   Genes: CDA71068.1

16. 2-(Nomega-L-arginino)succinate arginine-lyase (fumarate-forming), EC 4.3.2.1
   L-Argininosuccinate <=> L-Arginine + Fumarate  (cytosol)
   Genes: CDA70152.1

17. L-Aspartate ammonia-lyase, EC 3.5.1.38, 4.3.1.1
   L-Aspartate <=> NH3 + Fumarate  (cytosol)
   Genes: CDA71796.1